E_rectale_ATCC33656 (cumbof/muODE): L-leucine degradation IV (Stickland reaction)
Organism: an organism or community that the file does not name
3 reactions and 1 gene.

reaction | equation | compartment | EC | gene rule | PMID
rxn00806_c0: L-Leucine:2-oxoglutarate aminotransferase | 2-Oxoglutarate + L-Leucine <-> L-Glutamate + 4MOP | cytosol | 2.6.1.42 | NC_012781_1_2104 | -
rxn00903_c0: L-Valine:2-oxoglutarate aminotransferase | 2-Oxoglutarate + L-Valine <-> L-Glutamate + 3-Methyl-2-oxobutanoate | cytosol | 2.6.1.42 | NC_012781_1_2104 | -
rxn01575_c0: L-Isoleucine:2-oxoglutarate aminotransferase | 2-Oxoglutarate + L-Isoleucine <-> L-Glutamate + 3MOP | cytosol | 2.6.1.42 | NC_012781_1_2104 | -